One subsystem of SRR9219846.asm1 (Gibbons-Lab/2021_microbiome_course_data), a genome-scale metabolic model of an organism or community that the file does not name: 30 reactions and 30 genes.
The model file names no subsystems; reactions are grouped by the subsystem or pathway that their identifiers have in BiGG, VMH, KEGG or MetaCyc, so a group may be only a fragment of its pathway.

- 1,2-Dihydroxy-5-(methylthio)pent-1-en-3-one + O2 -> 4-Methylthio-2-oxobutanoate + Formate + H+ in the cytosol. Acireductone dioxygenase (EC 1.13.11.54), no gene assigned.
- 4-Methylthio-2-oxobutanoate + L-Glutamate <-> 2-Oxoglutarate + H+ + L-Methionine in the cytosol. Methionine transaminase (EC 2.6.1.5, 2.6.1.57), encoded by k141_222_27 or k141_68_19.
- ATP + H2O + L-Methionine -> S-Adenosyl-L-methionine + Phosphate + Diphosphate in the cytosol. Methionine adenosyltransferase (EC 2.5.1.6), encoded by k141_103_21 or k141_28_31 or (k141_103_21 and k141_215_53) or (k141_215_53 and k141_28_31).
- S-Adenosyl-L-methionine + Cytosine <-> 5-Methylcytosine + S-Adenosyl-L-homocysteine + H+ in the cytosol. Cytosine 5 methyltransferase (EC 2.1.1.37), encoded by k141_129_64.
- S-Adenosyl-L-homocysteine + H2O -> Adenine + S-Ribosyl-L-homocysteine in the cytosol. S-adenosylhomocysteine nucleosidase (EC 3.2.2.9), encoded by k141_29_26 or k141_29_27.
- S-Ribosyl-L-homocysteine -> 4,5-dihydroxy-2,3-pentanedione + L-Homocysteine in the cytosol. S-ribosylhomocysteine cleavage enzyme (EC 4.4.1.21), encoded by k141_47_31.
- ATP + 4,5-dihydroxy-2,3-pentanedione -> ADP + (4S)-4-hydroxy-5-phosphonooxypentane-2,3-dione + H+ in the cytosol. Autoinducer-2 kinase, encoded by k141_244_25.
- (4S)-4-hydroxy-5-phosphonooxypentane-2,3-dione -> 3-hydroxy-5-phosphonooxypentane-2,4-dione in the cytosol. Phospho-AI-2 isomerase, encoded by k141_34_29.
- Coenzyme A + 3-hydroxy-5-phosphonooxypentane-2,4-dione -> Acetyl-CoA + Dihydroxyacetone phosphate in the cytosol. 3-hydroxy-2,4-pentadione 5-phosphate thiolase, encoded by k141_34_28.
- Acetyl-CoA + L-Homoserine -> O Acetyl L homoserine + Coenzyme A in the cytosol. Homoserine O trans acetylase (EC 2.3.1.31), encoded by k141_121_20 or k141_26_15.
- O Acetyl L homoserine + Methanethiol -> Acetate + H+ + L-Methionine in the cytosol. O acetylhomoserine  thiol  lyase (EC 2.5.1.49), encoded by k141_288_12.
- O Acetyl L homoserine + L-Cysteine <-> Acetate + L-Cystathionine + H+ in the cytosol. Metb1 (rev) (EC 2.5.1.48), encoded by k141_230_43 or k141_277_27.
- L-Cystathionine + H2O -> 2-Oxobutanoate + L-Cysteine + Ammonium in the cytosol. Cystathionine g lyase (EC 4.4.1.1), encoded by k141_121_20 or k141_230_43.
- L-Cysteine + O-Succinyl-L-homoserine -> L-Cystathionine + H+ + Succinate in the cytosol. O-succinylhomoserine lyase (L-cysteine) (EC 2.5.1.48), encoded by k141_230_43 or k141_277_27.
- L-Cystathionine + H2O -> L-Homocysteine + Ammonium + Pyruvate in the cytosol. Cystathionine b-lyase (EC 4.4.1.8), encoded by k141_121_20 or k141_230_43 or k141_258_74 or k141_277_27 or k141_90_38.
- S-Adenosyl-L-homocysteine + H2O <-> Adenosine + L-Homocysteine in the cytosol. Adenosylhomocysteinase (EC 3.3.1.1), encoded by k141_29_26.
- L-Homocysteine + L-Serine -> L-Cystathionine + H2O in the cytosol. Cystathionine beta synthase (EC 4.2.1.22), encoded by k141_288_12.
- S-Adenosyl-L-methionine + L-Homocysteine -> S-Adenosyl-L-homocysteine + H+ + L-Methionine in the cytosol. Homocysteine S-methyltransferase (EC 2.1.1.10), encoded by k141_26_10 or k141_295_30.
- H2O + L-Methionine -> 2-Oxobutanoate + Methanethiol + Ammonium in the cytosol. Methionine g lyase (EC 4.4.1.11), encoded by k141_230_43 or k141_277_27.
- L-Homocysteine + 5 Methyltetrahydropteroyltri L glutamate C25H36N8O12 <-> Tetrahydropteroyltri L glutamate C24H34N8O12 + L-Methionine in the cytosol. MS_1, encoded by k141_261_32.
- L-Homocysteine + S-Methyl-L-methionine -> H+ + 2 L-Methionine in the cytosol. Homocysteine Methyltransferase (EC 2.1.1.10), no gene assigned.
- 5-Methyltetrahydrofolate + L-Homocysteine -> H+ + L-Methionine + 5,6,7,8-Tetrahydrofolate in the cytosol. Methionine synthase (EC 2.1.1.13), encoded by k141_26_10 or k141_99_61 or (k141_26_10 and k141_99_61).
- L-Homocysteine + 5 Methyltetrahydropteroyltri L glutamate C25H36N8O12 -> Tetrahydropteroyltri L glutamate C24H34N8O12 + L-Methionine in the cytosol. 5 methyltetrahydropteroyltriglutamate homocysteine S methyltransferase (EC 2.1.1.14), encoded by k141_99_61.
- Hydrogen sulfide + O-Succinyl-L-homoserine <-> L-Homocysteine + Succinate + H+ in the cytosol. O succinylhomoserine lyase  H2S (EC 2.5.1.-, 2.5.1.48), encoded by k141_230_43 or k141_277_27.
- Hydrogen sulfide + O-Succinyl-L-homoserine <-> H+ + L-Homocysteine + Succinate in the cytosol. O-succinylhomoserine lyase (H2S) (EC 2.5.1.-, 2.5.1.48), encoded by k141_121_20 or k141_230_43 or k141_277_27.
- O Acetyl L homoserine + Hydrogen sulfide -> Acetate + H+ + L-Homocysteine in the cytosol. O acetylhomoserine  thiol  lyase (EC 2.5.1.49), encoded by k141_121_20 or k141_230_43.
- L-Homoserine + Succinyl-CoA -> Coenzyme A + O-Succinyl-L-homoserine in the cytosol. Homoserine O-succinyltransferase (EC 2.3.1.46), encoded by k141_26_15.
- H2O + O-Succinyl-L-homoserine -> 2-Oxobutanoate + H+ + Ammonium + Succinate in the cytosol. O succinylhomoserine lyase  elimination   reversible (EC 2.5.1.48, 4.2.99.9), encoded by k141_230_43 or k141_277_27.
- L-Methionine Sulfoxide + Reduced thioredoxin -> H2O + L-Methionine + Oxidized thioredoxin in the cytosol. L-methionine-S-oxide reductase (EC 1.8.4.13, 1.8.4.14), encoded by k141_216_31 or (k141_133_139 and k141_261_63) or (k141_133_139 and k141_59_18) or (k141_133_139 and k141_99_16) or (k141_216_31 and k141_261_63) or (k141_216_31 and k141_59_18) or (k141_216_31 and k141_99_16) or (k141_261_63 and k141_270_53) or (k141_270_53 and k141_99_16).
- L-methionine-R-sulfoxide + Reduced thioredoxin -> H2O + L-Methionine + Oxidized thioredoxin in the cytosol. L-methionine-R-sulfoxide reductase (EC 1.8.4.14), encoded by k141_133_86 or k141_216_31 or k141_261_63 or k141_99_16 or (k141_133_139 and k141_261_63) or (k141_133_139 and k141_59_18) or (k141_133_139 and k141_99_16) or (k141_133_86 and k141_261_63) or (k141_133_86 and k141_99_16) or (k141_216_31 and k141_261_63) or (k141_216_31 and k141_59_18) or (k141_216_31 and k141_99_16).

Subsystem: Methionine Metabolism